rosmarinic acid biosynthesis I in an organism or community that the file does not name
Subsystem of agita_genomic (mishakula-group/Dechloromonas_agitata_GSM), a genome-scale metabolic model of an organism or community that the file does not name. It holds 12 reactions and 1 gene.

1. methionine aminotransferase (rxn11208_c0), EC 2.6.1.1, 2.6.1.57, 2.6.1.5, 2.6.1.27
   L-Tyrosine-c0 + 4-methylthio 2-oxobutyrate-c0 ⇌ L-Methionine-c0 + p-hydroxyphenylpyruvate-c0  (cytosol)
   Genes: NZ_KI912532_1_2686672_2685488

2. L-tyrosine:2-oxoglutarate aminotransferase (TYRTA), EC 2.6.1.57
   2-Oxoglutarate-c0 + L-Tyrosine-c0 ⇌ L-Glutamate-c0 + p-hydroxyphenylpyruvate-c0  (cytosol)
   Genes: NZ_KI912532_1_2686672_2685488
   KEGG R00734; MetaNetX MNXR105000

3. L-Aspartate:2-oxoglutarate aminotransferase (ASPATh), EC 2.6.1.1, 2.6.1.57, 2.6.1.27
   2-Oxoglutarate-c0 + L-Aspartate-c0 ⇌ L-Glutamate-c0 + Oxaloacetate-c0  (cytosol)
   Genes: NZ_KI912532_1_2686672_2685488
   KEGG R00355; MetaNetX MNXR96079

4. L-Tryptophan:2-oxoglutarate aminotransferase (TRPTA), EC 2.6.1.1, 2.6.1.57, 2.6.1.27
   2-Oxoglutarate-c0 + L-Tryptophan-c0 ⇌ L-Glutamate-c0 + Indolepyruvate-c0  (cytosol)
   Genes: NZ_KI912532_1_2686672_2685488
   KEGG R00684; MetaNetX MNXR104947

5. L-Phenylalanine:2-oxoglutarate aminotransferase (rxn00493_c0), EC 2.6.1.57
   2-Oxoglutarate-c0 + L-Phenylalanine-c0 ⇌ L-Glutamate-c0 + Phenylpyruvate-c0  (cytosol)
   Genes: NZ_KI912532_1_2686672_2685488
   MetaNetX MNXR102631

6. L-Cysteine:2-oxoglutarate aminotransferase (CYSAT), EC 2.6.1.1, 2.6.1.57, 2.6.1.27
   2-Oxoglutarate-c0 + L-Cysteine-c0 ⇌ L-Glutamate-c0 + Mercaptopyruvate-c0  (cytosol)
   Genes: NZ_KI912532_1_2686672_2685488
   KEGG R00895, R00896; MetaNetX MNXR96990

7. L-cysteate:2-oxoglutarate aminotransferase (AATC), EC 2.6.1.1, 2.6.1.57, 2.6.1.27
   2-Oxoglutarate-c0 + L-Cysteate-c0 ⇌ L-Glutamate-c0 + 3-Sulfopyruvate-c0  (cytosol)
   Genes: NZ_KI912532_1_2686672_2685488
   KEGG R02433; MetaNetX MNXR95161

8. 3-Sulfino-L-alanine:2-oxoglutarate aminotransferase (rxn01906_c0), EC 2.6.1.1, 2.6.1.57, 2.6.1.27
   2-Oxoglutarate-c0 + 3-Sulfinoalanine-c0 ⇌ L-Glutamate-c0 + 3-Sulfinopyruvate  (cytosol)
   Genes: NZ_KI912532_1_2686672_2685488
   KEGG R02619; MetaNetX MNXR107620

9. 5-Hydroxy-L-tryptophan:2-oxoglutarate aminotransferase (rxn01947_c0), EC 2.6.1.1, 2.6.1.57, 2.6.1.27
   2-Oxoglutarate-c0 + 5-Hydroxy-L-tryptophan ⇌ L-Glutamate-c0 + 5-Hydroxyindolepyruvate  (cytosol)
   Genes: NZ_KI912532_1_2686672_2685488
   MetaNetX MNXR107675

10. R07396 (ARAT), EC 2.6.1.57
   L-Glutamate-c0 + 4-methylthio 2-oxobutyrate-c0 ⇌ 2-Oxoglutarate-c0 + L-Methionine-c0  (cytosol)
   Genes: NZ_KI912532_1_2686672_2685488
   KEGG R07396; MetaNetX MNXR95923

11. L-erythro-4-Hydroxyglutamate:2-oxoglutarate aminotransferase (rxn15507_c0), EC 2.6.1.1, 2.6.1.57, 2.6.1.27
   2-Oxoglutarate-c0 + L-erythro-4-Hydroxyglutamate-c0 ⇌ L-Glutamate-c0 + (2R)-2-hydroxy-4-oxopentanedioate  (cytosol)
   Genes: NZ_KI912532_1_2686672_2685488

12. L-arogenate:2-oxoglutarate aminotransferase (rxn01270_c0), EC 2.6.1.57
   Oxaloacetate-c0 + Pretyrosine-c0 ⇌ L-Aspartate-c0 + Prephenate-c0  (cytosol)
   Genes: NZ_KI912532_1_2686672_2685488
   KEGG R01731; MetaNetX MNXR107146